Aminosugar metabolism in Parasutterella excrementihominis YIT 11859
Subsystem of AGORA 1.03 Parasutterella excrementihominis YIT 11859, a genome-scale metabolic model of Parasutterella excrementihominis YIT 11859. It holds 6 reactions and 7 genes.

- D-Fructose 6-phosphate + L-glutamine -> D-Glucosamine 6-phosphate + L-glutamate(1-) in the cytosol. Glutamine-Fructose-6-Phosphate Transaminase (EC 2.6.1.16), encoded by 762966.3.peg.2492.
- N-Acetyl-D-glucosamine 1-phosphate + proton + UTP -> Diphosphate + UDP-N-acetyl-alpha-D-glucosamine(2-) in the cytosol. UDP-N-Acetylglucosamine Diphosphorylase (EC 2.7.7.23), encoded by 762966.3.peg.2493.
- UDP-N-acetyl-alpha-D-glucosamine(2-) <-> UDP-N-acetyl-D-galactosamine(2-) in the cytosol. UDP-N-Acetylglucosamine 4-Epimerase (EC 5.1.3.2, 5.1.3.7), encoded by g.3277.peg.1790 or g.3277.peg.1385.
- (R)-3-Hydroxytetradecanoyl-[acyl-carrier protein] + UDP-N-acetyl-alpha-D-glucosamine(2-) <-> acyl carrier protein + UDP-3-O-(3-hydroxytetradecanoyl)-N-acetylglucosamine in the cytosol. UDP-N-acetylglucosamine acyltransferase (EC 2.3.1.129), encoded by g.3277.peg.2335.
- Phosphoenolpyruvate + UDP-N-acetyl-alpha-D-glucosamine(2-) <-> hydrogenphosphate + UDP-N-acetyl-3-O-(1-carboxyvinyl)-D-glucosamine in the cytosol. UDP-N-acetylglucosamine 1-carboxyvinyltransferase (EC 2.5.1.7), encoded by g.3277.peg.60.
- UDP-D-galactose(2-) -> UDP-D-galacto-1,4-furanose in the cytosol. UDPgalactopyranose mutase (EC 5.4.99.9), encoded by g.3277.peg.1708.